One subsystem of Leptospira interrogans serovar Copenhageni str. Fiocruz L1-130 SEED model (ModelSEED/ProjectNotebooks), a genome-scale metabolic model of Leptospira interrogans serovar Copenhageni: 8 reactions and 9 genes.

1. 5-Amino-2-oxopentanoate:2-oxoglutarate aminotransferase, EC 2.6.1.9
   2-Oxoglutarate + L-histidinol-phosphate ⇌ L-Glutamate + imidazole acetol-phosphate  (cytosol)
   Genes: peg.2436

2. L-Histidinol:NAD+ oxidoreductase, EC 1.1.1.23
   NAD + L-Histidinol ⇌ NADH + H+ + L-Histidinal  (cytosol)
   Genes: peg.1414

3. L-Histidinal:NAD+ oxidoreductase, EC 1.1.1.23
   H2O + NAD + L-Histidinal ⇌ NADH + 2 H+ + L-Histidine  (cytosol)
   Genes: peg.1414

4. 1-(5-Phospho-D-ribosyl)-ATP:pyrophosphate phosphoribosyl-transferase, EC 2.4.2.17
   ATP + PRPP → PPi + Phosphoribosyl-ATP  (cytosol)
   Genes: peg.2375 and peg.2491

5. Phosphoribosyl-ATP pyrophosphohydrolase, EC 3.6.1.31
   H2O + Phosphoribosyl-ATP → PPi + Phosphoribosyl-AMP  (cytosol)
   Genes: peg.2929 and peg.3454

6. 1-(5-phospho-D-ribosyl)-AMP 1,6-hydrolase, EC 3.5.4.19
   H2O + Phosphoribosyl-AMP ⇌ phosphoribosylformiminoaicar-phosphate  (cytosol)
   Genes: peg.2929 and peg.3454

7. Imidazole-glycerol-3-phosphate synthase, EC 2.4.2.-
   L-Glutamine + phosphoribulosylformimino-AICAR-phosphate → L-Glutamate + H+ + D-erythro-imidazol-glycerol-phosphate + AICAR  (cytosol)
   Genes: peg.109 and peg.1423

8. D-erythro-1-(Imidazol-4-yl)glycerol 3-phosphate hydro-lyase, EC 4.2.1.19
   D-erythro-imidazol-glycerol-phosphate → H2O + imidazole acetol-phosphate  (cytosol)
   Genes: peg.108

Genes: peg.2436, peg.1414, peg.2375, peg.2491, peg.2929, peg.3454, peg.108, peg.109, peg.1423

Subsystem: Histidine Biosynthesis